One subsystem of PlantCoreMetabolism v1.3.0 (ljs1002/Cannell-et-al-Marchantia-carbon-conversion-efficiency), a genome-scale metabolic model of an organism or community that the file does not name: 3 reactions.

1. ALLYSINE-DEHYDROG-RXN:NIL, EC 1.2.1.31
   NAD + H2O + Allysine -> CPD-468 + 2 H+ + NADH  (cytoplasm)

2. 2-AMINOADIPATE-AMINOTRANSFERASE-RXN:2-aminoadipate aminotransferase, EC 2.6.1.39
   2-KETOGLUTARATE + CPD-468 -> L-Glutamate + 2K-ADIPATE  (cytoplasm)

3. 2-KETO-ADIPATE-DEHYDROG-RXN:NIL
   NAD + 2K-ADIPATE + CO-A -> GLUTARYL-COA + CARBON-DIOXIDE + NADH  (mitochondrion)

Subsystem: lysine degradation II